One subsystem of E. coli pyk5h (JBEI/jqmm), a genome-scale metabolic model of Escherichia coli str. K-12 substr. MG1655: 130 reactions and 128 genes.

1. 2-dehydro-D-gluconate reductase (NADH)
   2 Dehydro D gluconate + H + Nicotinamide adenine dinucleotide reduced → D Gluconate + NAD+  (cytosol)
   Genes: ghrB

2. 5-dehydro-D-gluconate reductase, EC 1.1.1, 1.1.1.69
   5 Dehydro D gluconate + H + Nicotinamide adenine dinucleotide phosphate reduced ⇌ D Gluconate + NADP+  (cytosol)
   Genes: idnO

3. Gluconokinase, EC 2.7.1.12
   ATP + D Gluconate → 6 Phospho D gluconate + ADP + H  (cytosol)
   Genes: idnK or gntK

4. 2-dehydro-D-gluconate reductase (NADPH), EC 1.1.1.215
   2 Dehydro D gluconate + H + Nicotinamide adenine dinucleotide phosphate reduced → D Gluconate + NADP+  (cytosol)
   Genes: ghrB

5. 3-hydroxycinnamate hydroxylase, EC 1.14.13.127
   3 hydroxycinnamic acid + H + Nicotinamide adenine dinucleotide reduced + O2 → 2 3 dihydroxicinnamic acid + H2O + NAD+  (cytosol)
   Genes: mhpA

6. 2,3-dihydroxycinnamate 1,2-dioxygenase, EC 1.13.11.16
   2 3 dihydroxicinnamic acid + O2 → 2 hydroxy 6 ketononatrienedioate  (cytosol)
   Genes: mhpB

7. 2-hydroxy-6-ketononotrienedioate hydrolase, EC 3.7.1.14
   H2O + 2 hydroxy 6 ketononatrienedioate → Fumarate + 2 H + 2 Oxopent 4 enoate  (cytosol)
   Genes: mhpC

8. 2-oxopent-4-enoate hydratase, EC 4.2.1.80
   H2O + 2 Oxopent 4 enoate → 4 Hydroxy 2 oxopentanoate  (cytosol)
   Genes: mhpD

9. 4-hydroxy-2-oxopentanoate aldolase, EC 4.1.2, 4.1.2.n4, 4.1.3.39
   4 Hydroxy 2 oxopentanoate → Acetaldehyde + Pyruvate  (cytosol)
   Genes: mhpE

10. ACALDi
   Acetaldehyde + CoA + NAD+ → Acetyl CoA + H + Nicotinamide adenine dinucleotide reduced  (cytosol)
   Genes: mhpF

11. Acetyl-CoA:acetoacetyl-CoA transferase, EC 2.8.3.8, 2.8.3.9
   Acetoacetate + Acetyl CoA → Acetoacetyl CoA + Acetate  (cytosol)
   Genes: atoD and atoA

12. Acetyl-CoA:butyrate-CoA transferase, EC 2.8.3.8
   Acetyl CoA + Butyrate n C40 → Acetate + Butanoyl CoA  (cytosol)
   Genes: atoD and atoA

13. Fatty acid oxidation (Butanoyl-CoA )
   Butanoyl CoA + FAD + H2O + NAD+ → Acetoacetyl CoA + FADH2 + H + Nicotinamide adenine dinucleotide reduced  (cytosol)
   Genes: fadB and fadE

14. Aldehyde dehydrogenase (acetaldehyde, NAD), EC 1.2.1.3, 1.2.1.5
   Acetaldehyde + H2O + NAD+ → Acetate + 2 H + Nicotinamide adenine dinucleotide reduced  (cytosol)
   Genes: puuC

15. 2-dehydro-3-deoxy-6-phosphogalactonate aldolase, EC 4.1.2.21, 4.1.2.55
   2 Dehydro 3 deoxy D galactonate 6 phosphate ⇌ Glyceraldehyde 3 phosphate + Pyruvate  (cytosol)
   Genes: b3692

16. Tagatose-bisphosphate aldolase, EC 4.1.2.40
   D Tagatose 1 6 biphosphate ⇌ Dihydroxyacetone phosphate + Glyceraldehyde 3 phosphate  (cytosol)
   Genes: (kbaZ and kbaY) or (gatZ and gatY)

17. L-fuculose 1-phosphate aldolase, EC 4.1.2.17
   L Fuculose 1 phosphate ⇌ Dihydroxyacetone phosphate + L Lactaldehyde  (cytosol)
   Genes: fucA or ygbL

18. Glycerol-3-phosphate dehydrogenase (NADP), EC 1.1.1.94
   Glycerol 3 phosphate + NADP+ ⇌ Dihydroxyacetone phosphate + H + Nicotinamide adenine dinucleotide phosphate reduced  (cytosol)
   Genes: gpsA

19. Rhamnulose-1-phosphate aldolase, EC 4.1.2.19
   L Rhamnulose 1 phosphate ⇌ Dihydroxyacetone phosphate + L Lactaldehyde  (cytosol)
   Genes: rhaD

20. LCAD
   H2O + L Lactaldehyde + NAD+ ⇌ 2 H + L Lactate + Nicotinamide adenine dinucleotide reduced  (cytosol)
   Genes: aldA or aldB or frmA or puuC

21. Lactaldehyde dehydrogenase, EC 1.2.1.22
   H2O + L Lactaldehyde + NAD+ → 2 H + L Lactate + Nicotinamide adenine dinucleotide reduced  (cytosol)
   Genes: adhE

22. Lacaldehyde reductase (S-propane-1,2-diol forming), EC 1.1.1.77
   H + L Lactaldehyde + Nicotinamide adenine dinucleotide reduced ⇌ S Propane 1 2 diol + NAD+  (cytosol)
   Genes: fucO

23. Methylisocitrate lyase, EC 4.1.3.30
   methylisocitrate ⇌ Pyruvate + Succinate  (cytosol)
   Genes: prpB

24. Propanoyl-CoA: succinate CoA-transferase, EC 2.8.3.1
   Propanoyl CoA + Succinate → Propionate n C30 + Succinyl CoA  (cytosol)
   Genes: scpC

25. Acetate-CoA ligase (ADP-forming), EC 6.2.1.13
   ATP + CoA + Propionate n C30 → ADP + Phosphate + Propanoyl CoA  (cytosol)
   Genes: prpE

26. 2-methylcitrate synthase, EC 2.3.3.5
   H2O + Oxaloacetate + Propanoyl CoA → 2 Methylcitrate + CoA + H  (cytosol)
   Genes: prpC

27. 2-methylcitrate dehydratase, EC 4.2.1.79
   2 Methylcitrate → cis 2 Methylaconitate + H2O  (cytosol)
   Genes: prpD

28. MICITD
   cis 2 Methylaconitate + H2O → methylisocitrate  (cytosol)
   Genes: acnA or acnB

29. Phosphate acetyltransferase, EC 2.3.1.222, 2.3.1.8
   Phosphate + Propanoyl CoA → CoA + Propanoyl phosphate  (cytosol)
   Genes: pta

30. Propionate kinase, EC 2.7.2.15
   ADP + Propanoyl phosphate ⇌ ATP + Propionate n C30  (cytosol)
   Genes: tdcD

31. Methylmalonyl-CoA mutase, EC 5.4.99.2
   Succinyl CoA → R Methylmalonyl CoA  (cytosol)
   Genes: scpA

32. Methylmalonyl-CoA epimerase, EC 5.1.99.1
   R Methylmalonyl CoA ⇌ S Methylmalonyl CoA  (cytosol)

33. Methylmalonyl-CoA decarboxylase, EC 4.1.1.41, 4.1.1.9
   H + S Methylmalonyl CoA → CO2 + Propanoyl CoA  (cytosol)
   Genes: scpB

34. 3-(3-hydroxy-phenyl)propionate hydroxylase, EC 1.14.13.127
   3 3 hydroxy phenyl propionate + H + Nicotinamide adenine dinucleotide reduced + O2 → 3 2 3 Dihydroxyphenyl propanoate + H2O + NAD+  (cytosol)
   Genes: mhpA

35. 2,3-dihydroxypheylpropionate 1,2-dioxygenase, EC 1.13.11.16
   3 2 3 Dihydroxyphenyl propanoate + O2 → 2 Hydroxy 6 oxonona 2 4 diene 1 9 dioate  (cytosol)
   Genes: mhpB

36. 2-hydroxy-6-ketonona-2,4-dienedioic acid hydrolase, EC 3.7.1.14
   H2O + 2 Hydroxy 6 oxonona 2 4 diene 1 9 dioate → 2 H + 2 Oxopent 4 enoate + Succinate  (cytosol)
   Genes: mhpC

37. Arabinose-5-phosphate isomerase, EC 5.3.1.13
   D Ribulose 5 phosphate ⇌ D Arabinose 5 phosphate  (cytosol)

38. Arbutin 6-phosphate glucohydrolase, EC 3.2.1.86
   Arbutin 6 phosphate + H2O → D Glucose 6 phosphate + Hydroquinone  (cytosol)
   Genes: bglA

39. Phosphoglucomutase, EC 5.4.2.2, 5.4.2.5, 5.4.2.8
   D Glucose 1 phosphate ⇌ D Glucose 6 phosphate  (cytosol)
   Genes: pgm or yqaB

40. Alpha,alpha-trehalose-phosphate synthase (UDP-forming), EC 2.4.1.15
   D Glucose 6 phosphate + UDPglucose → H + alpha alpha Trehalose 6 phosphate + UDP  (cytosol)
   Genes: otsA

41. Trehalose-6-phosphate hydrolase, EC 3.2.1.122, 3.2.1.93
   H2O + alpha alpha Trehalose 6 phosphate → D Glucose 6 phosphate + D Glucose  (cytosol)
   Genes: treC

42. Trehalose-phosphatase, EC 3.1.3.12
   H2O + alpha alpha Trehalose 6 phosphate → Phosphate + Trehalose  (cytosol)
   Genes: otsB

43. Alpha,alpha-trehalase, EC 3.2.1.28
   H2O + Trehalose → 2 D Glucose  (cytosol)
   Genes: treF

44. N-Acetylneuraminate lyase, EC 4.1.3.3
   N Acetylneuraminate → N Acetyl D mannosamine + Pyruvate  (cytosol)
   Genes: nanA

45. N-acetylglucosamine-6-phosphate deacetylase, EC 3.5.1.25
   N Acetyl D glucosamine 6 phosphate + H2O → Acetate + D Glucosamine 6 phosphate  (cytosol)
   Genes: nagA

46. Glucosamine-6-phosphate deaminase, EC 3.5.99.6
   D Glucosamine 6 phosphate + H2O → D Fructose 6 phosphate + Ammonium  (cytosol)
   Genes: nagB

47. Mannitol-1-phosphate 5-dehydrogenase, EC 1.1.1.17
   D Mannitol 1 phosphate + NAD+ ⇌ D Fructose 6 phosphate + H + Nicotinamide adenine dinucleotide reduced  (cytosol)
   Genes: mtlD

48. Mannose-6-phosphate isomerase, EC 5.3.1.8
   D Mannose 6 phosphate ⇌ D Fructose 6 phosphate  (cytosol)
   Genes: manA

49. Sorbitol-6-phosphate dehydrogenase, EC 1.1.1.140
   NAD+ + D Sorbitol 6 phosphate ⇌ D Fructose 6 phosphate + H + Nicotinamide adenine dinucleotide reduced  (cytosol)
   Genes: srlD

50. Alcohol dehydrogenase (glycerol), EC 1.1.1.21, 1.1.1.72
   D Glyceraldehyde + H + Nicotinamide adenine dinucleotide reduced ⇌ Glycerol + NAD+  (cytosol)
   Genes: frmA

51. Glycerol dehydrogenase, EC 1.1.1.6
   Glycerol + NAD+ → Dihydroxyacetone + H + Nicotinamide adenine dinucleotide reduced  (cytosol)
   Genes: gldA

52. Dihydroxyacetone phosphotransferase, EC 2.7.1.121
   Dihydroxyacetone + Phosphoenolpyruvate → Dihydroxyacetone phosphate + Pyruvate  (cytosol)
   Genes: dhaK and dhaL and dhaM and ptsH and ptsI

53. Glycerol kinase, EC 2.7.1.30
   ATP + Glycerol → ADP + Glycerol 3 phosphate + H  (cytosol)
   Genes: glpK

54. Altronate hydrolase, EC 4.2.1.7
   D Altronate → 2 Dehydro 3 deoxy D gluconate + H2O  (cytosol)
   Genes: uxaA

55. 2-dehydro-3-deoxygluconokinase, EC 2.7.1.178, 2.7.1.45
   2 Dehydro 3 deoxy D gluconate + ATP → 2 Dehydro 3 deoxy D gluconate 6 phosphate + ADP + H  (cytosol)
   Genes: kdgK

56. L-arabinose isomerase, EC 5.3.1.4, 5.3.1.5
   L Arabinose ⇌ L Ribulose  (cytosol)
   Genes: araA

57. L-ribulokinase (L-ribulose), EC 2.7.1.16
   ATP + L Ribulose → ADP + H + L Ribulose 5 phosphate  (cytosol)
   Genes: araB

58. L-ribulose-phosphate 4-epimerase, EC 5.1.3.4
   L Ribulose 5 phosphate ⇌ D Xylulose 5 phosphate  (cytosol)
   Genes: araD or sgbE or ulaF

59. Cinnamate dioxygenase, EC 1.14.12.19
   trans Cinnamate + H + Nicotinamide adenine dinucleotide reduced + O2 → cis 3 3 carboxyethenyl 3 5 cyclohexadiene 1 2 diol + NAD+  (cytosol)
   Genes: hcaE and hcaF and hcaC and hcaD

60. 2,3-dihydroxycinnamate dehydrogenase, EC 1.3.1.87
   cis 3 3 carboxyethenyl 3 5 cyclohexadiene 1 2 diol + NAD+ → 2 3 dihydroxicinnamic acid + H + Nicotinamide adenine dinucleotide reduced  (cytosol)
   Genes: hcaB

61. 2,5-diketo-D-gluconate reductase
   2 5 diketo D gluconate + H + Nicotinamide adenine dinucleotide phosphate reduced → 2 Dehydro L gulonate + NADP+  (cytosol)
   Genes: dkgB or dkgA

62. 2-dehydro-L-gulonate reductase (NADH)
   2 Dehydro L gulonate + H + Nicotinamide adenine dinucleotide reduced → L Idonate + NAD+  (cytosol)
   Genes: ghrB

63. L-idonate 5-dehydrogenase, EC 1.1.1.264, 1.1.1.366
   5 Dehydro D gluconate + H + Nicotinamide adenine dinucleotide reduced ⇌ L Idonate + NAD+  (cytosol)
   Genes: idnD

64. 2-dehydro-L-gulonate reductase (NADPH)
   2 Dehydro L gulonate + H + Nicotinamide adenine dinucleotide phosphate reduced → L Idonate + NADP+  (cytosol)
   Genes: ghrB

65. 2,5-diketo-D-gluconate reductase (NADH)
   2 5 diketo D gluconate + H + Nicotinamide adenine dinucleotide reduced → 5 Dehydro D gluconate + NAD+  (cytosol)
   Genes: ghrB

66. L-indonate 5-dehydrogenase (NADP), EC 1.1.1.264
   5 Dehydro D gluconate + H + Nicotinamide adenine dinucleotide phosphate reduced → L Idonate + NADP+  (cytosol)
   Genes: idnD

67. 2,5-diketo-D-gluconate reductase (NADPH), EC 1.1.1, 1.1.1.215
   2 5 diketo D gluconate + H + Nicotinamide adenine dinucleotide phosphate reduced → 5 Dehydro D gluconate + NADP+  (cytosol)
   Genes: ghrB

68. 2,3 dioxo-L-gulonate reductase, EC 1.1.1.130
   2 3 Dioxo L gulonate + H + Nicotinamide adenine dinucleotide reduced → 3 Dehydro L gulonate + NAD+  (cytosol)
   Genes: yiaK

69. L-fucose isomerase, EC 5.3.1.3
   L Fucose ⇌ L fuculose  (cytosol)
   Genes: fucI

70. L-fuculokinase, EC 2.7.1.51
   ATP + L fuculose → ADP + L Fuculose 1 phosphate + H  (cytosol)
   Genes: fucK

71. Beta-fructofuranosidase, EC 3.2.1.26
   H2O + Sucrose 6 phosphate → D Fructose + D Glucose 6 phosphate  (cytosol)

72. XYLI2i
   D Fructose → D Glucose  (cytosol)
   Genes: xylA

73. Fructose-1-phosphate kinase, EC 2.7.1.56
   ATP + D Fructose 1 phosphate → ADP + D Fructose 1 6 bisphosphate + H  (cytosol)
   Genes: fruK

74. Galactarate dehydratase, EC 4.2.1.42
   D Galactarate → 5 Dehydro 4 deoxy D glucarate + H2O  (cytosol)
   Genes: garD

75. 5-dehydro-4-deoxyglucarate aldolase, EC 4.1.2.20
   5 Dehydro 4 deoxy D glucarate → 2 Hydroxy 3 oxopropanoate + Pyruvate  (cytosol)
   Genes: garL

76. Hydroxypyruvate isomerase, EC 5.3.1.22
   Hydroxypyruvate ⇌ 2 Hydroxy 3 oxopropanoate  (cytosol)
   Genes: hyi

77. Galactonate dehydratase, EC 4.2.1.140, 4.2.1.6
   D Galactonate → 2 Dehydro 3 deoxy D galactonate + H2O  (cytosol)
   Genes: b3692

78. 2-dehydro-3-deoxygalactonokinase, EC 2.7.1.178, 2.7.1.58
   2 Dehydro 3 deoxy D galactonate + ATP → 2 Dehydro 3 deoxy D galactonate 6 phosphate + ADP + H  (cytosol)
   Genes: dgoK

79. A-galactosidase (melibiose), EC 3.2.1.22
   H2O + Melibiose → D Galactose + D Glucose  (cytosol)
   Genes: melA

80. Galactokinase, EC 2.7.1.6
   ATP + D Galactose ⇌ ADP + alpha D Galactose 1 phosphate + H  (cytosol)
   Genes: galK or wcaK

81. UDPglucose--hexose-1-phosphate uridylyltransferase, EC 2.7.7.12
   alpha D Galactose 1 phosphate + UDPglucose ⇌ D Glucose 1 phosphate + UDPgalactose  (cytosol)
   Genes: galT

82. GALU
   D Glucose 1 phosphate + H + UTP ⇌ Diphosphate + UDPglucose  (cytosol)
   Genes: galU

83. UDPglucose 4-epimerase, EC 5.1.3.2
   UDPglucose ⇌ UDPgalactose  (cytosol)
   Genes: galE

84. Maltodextrin phosphorylase (maltopentaose), EC 2.4.1.1
   Maltopentaose + Phosphate ⇌ D Glucose 1 phosphate + Maltotetraose  (cytosol)
   Genes: malP

85. Maltodextrin phosphorylase (maltohexaose), EC 2.4.1.1
   Maltohexaose + Phosphate ⇌ D Glucose 1 phosphate + Maltopentaose  (cytosol)
   Genes: malP

86. Maltodextrin phosphorylase (maltoheptaose), EC 2.4.1.1
   Maltoheptaose + Phosphate ⇌ D Glucose 1 phosphate + Maltohexaose  (cytosol)
   Genes: malP

87. Amylomaltase (maltohexaose), EC 2.4.1.25
   Maltose + Maltohexaose → D Glucose + Maltoheptaose  (cytosol)
   Genes: malQ

88. Maltodextrin glucosidase (maltoheptaose), EC 3.2.1.20
   H2O + Maltoheptaose → D Glucose + Maltohexaose  (cytosol)
   Genes: malZ

89. Maltodextrin glucosidase (maltohexaose), EC 3.2.1.20
   H2O + Maltohexaose → D Glucose + Maltopentaose  (cytosol)
   Genes: malZ

90. Amylomaltase (maltopentaose), EC 2.4.1.25
   Maltose + Maltopentaose → D Glucose + Maltohexaose  (cytosol)
   Genes: malQ

91. Maltodextrin glucosidase (maltopentaose), EC 3.2.1.20, 3.2.1.74
   H2O + Maltopentaose → D Glucose + Maltotetraose  (cytosol)
   Genes: malZ

92. Amylomaltase (maltotetraose), EC 2.4.1.25
   Maltose + Maltotetraose → D Glucose + Maltopentaose  (cytosol)
   Genes: malQ

93. Maltodextrin glucosidase (maltotetraose)
   H2O + Maltotetraose → D Glucose + Maltotriose  (cytosol)
   Genes: malZ

94. Amylomaltase (maltotriose), EC 2.4.1.25
   Maltose + Maltotriose → D Glucose + Maltotetraose  (cytosol)
   Genes: malQ

95. Maltodextrin glucosidase (maltotriose), EC 3.2.1.20
   H2O + Maltotriose → D Glucose + Maltose  (cytosol)
   Genes: malZ

96. Glucarate dehydratase, EC 4.2.1.40
   D Glucarate → 5 Dehydro 4 deoxy D glucarate + H2O  (cytosol)
   Genes: gudD or gudX

97. Galactitol-1-phosphate dehydrogenase, EC 1.1.1.251, 1.1.1.
   Galactitol 1 phosphate + NAD+ ⇌ H + Nicotinamide adenine dinucleotide reduced + D Tagatose 6 phosphate  (cytosol)
   Genes: gatD

98. Phosphofructokinase, EC 2.7.1.11, 2.7.1.144, 2.7.1.56
   ATP + D Tagatose 6 phosphate → ADP + H + D Tagatose 1 6 biphosphate  (cytosol)
   Genes: pfkB or fruK or (kbaZ and kbaY)

99. Glucuronate isomerase (D-glucuronate), EC 5.3.1.12
   D Glucuronate ⇌ D Fructuronate  (cytosol)
   Genes: uxaC

100. Mannonate oxidoreductase, EC 1.1.1.57
   D Mannonate + NAD+ ⇌ D Fructuronate + H + Nicotinamide adenine dinucleotide reduced  (cytosol)
   Genes: uxuB

101. Glucuronate isomerase (D-galacturonate), EC 5.3.1.12
   D Galacturonate ⇌ D Tagaturonate  (cytosol)
   Genes: uxaC

102. Tagaturonate reductase, EC 1.1.1.58
   D Altronate + NAD+ ⇌ H + Nicotinamide adenine dinucleotide reduced + D Tagaturonate  (cytosol)
   Genes: uxaB

103. Hydroxypyruvate reductase (NADH), EC 1.1.1.26, 1.1.1.29, 1.1.1.81
   H + Hydroxypyruvate + Nicotinamide adenine dinucleotide reduced → R Glycerate + NAD+  (cytosol)
   Genes: ghrA or ghrB

104. Hydroxypyruvate reductase (NADPH), EC 1.1.1, 1.1.1.79, 1.1.1.81
   H + Hydroxypyruvate + Nicotinamide adenine dinucleotide phosphate reduced → R Glycerate + NADP+  (cytosol)
   Genes: ghrA or ghrB

105. 3-keto-L-gulonate 6-phosphate decarboxylase, EC 4.1.1.85
   3 keto L gulonate 6 phosphate + H → CO2 + L Xylulose 5 phosphate  (cytosol)
   Genes: ulaD or sgbH

106. L-xylulose 5-phosphate 3-epimerase, EC 5.-.-.-, 5.1.3.22
   L Xylulose 5 phosphate → L Ribulose 5 phosphate  (cytosol)
   Genes: ulaE

107. B-galactosidase, EC 3.2.1.108, 3.2.1.23
   H2O + Lactose → D Galactose + D Glucose  (cytosol)
   Genes: lacZ or bglX

108. D-mannonate hydrolyase, EC 4.2.1.8
   D Mannonate → 2 Dehydro 3 deoxy D gluconate + H2O  (cytosol)
   Genes: uxuA

109. 2-Oxobutanoate formate lyase, EC 2.3.1, 2.3.1.54
   2 Oxobutanoate + CoA → Formate + Propanoyl CoA  (cytosol)
   Genes: tdcE or (pflA and pflB)

110. Phenethylamine oxidase, EC 1.4.3.21, 1.4.3.22, 1.4.3.4
   H2O + O2 + Phenethylamine → Hydrogen peroxide + Ammonium + Phenylacetaldehyde  (cytosol)
   Genes: tynA

111. ALDD19x
   H2O + NAD+ + Phenylacetaldehyde → 2 H + Nicotinamide adenine dinucleotide reduced + Phenylacetic acid  (cytosol)
   Genes: feaB

112. Phenylacetate-CoA ligase, EC 6.2.1.30
   ATP + CoA + Phenylacetic acid → AMP + Phenylacetyl CoA + Diphosphate  (cytosol)
   Genes: paaK

113. Phosphoglycolate phosphatase, EC 3.1.3.18
   2 Phosphoglycolate + H2O → Glycolate + Phosphate  (cytosol)
   Genes: gph

114. Glycolate oxidase
   Glycolate + Ubiquinone 8 → Glyoxylate + Ubiquinol 8  (cytosol)
   Genes: b2978 and glcD

115. Glycolate oxidase
   Glycolate + Menaquinone 8 → Glyoxylate + Menaquinol 8  (cytosol)
   Genes: b2978 and glcD

116. Glycolate oxidase
   2 Demethylmenaquinone 8 + Glycolate → 2 Demethylmenaquinol 8 + Glyoxylate  (cytosol)
   Genes: b2978 and glcD

117. Phosphomannomutase, EC 5.4.2.8
   D Mannose 1 phosphate ⇌ D Mannose 6 phosphate  (cytosol)
   Genes: cpsG

118. Phosphopentomutase, EC 5.4.2, 5.4.2.2, 5.4.2.7
   alpha D Ribose 1 phosphate ⇌ alpha D Ribose 5 phosphate  (cytosol)
   Genes: deoB or yhfW

119. Phosphopentomutase 2 (deoxyribose), EC 5.4.2.7
   2 Deoxy D ribose 1 phosphate ⇌ 2 Deoxy D ribose 5 phosphate  (cytosol)
   Genes: deoB

120. Deoxyribose-phosphate aldolase, EC 4.1.2.4
   2 Deoxy D ribose 5 phosphate → Acetaldehyde + Glyceraldehyde 3 phosphate  (cytosol)
   Genes: deoC

121. Phenylpropanoate Dioxygenase, EC 1.14.12.19
   H + Nicotinamide adenine dinucleotide reduced + O2 + Phenylpropanoate → cis 3 3 carboxyethyl 3 5 cyclohexadiene 1 2 diol + NAD+  (cytosol)
   Genes: hcaE and hcaF and hcaC and hcaD

122. 2,3-dihydroxyphenylpropionate dehydrogenase, EC 1.3.1.87
   cis 3 3 carboxyethyl 3 5 cyclohexadiene 1 2 diol + NAD+ → 3 2 3 Dihydroxyphenyl propanoate + H + Nicotinamide adenine dinucleotide reduced  (cytosol)
   Genes: hcaB

123. Ribokinase, EC 2.7.1.15
   ATP + D Ribose → ADP + H + alpha D Ribose 5 phosphate  (cytosol)
   Genes: rbsK

124. L-rhamnose isomerase, EC 5.3.1.14
   L Rhamnose ⇌ L Rhamnulose  (cytosol)
   Genes: rhaA

125. Rhamnulokinase, EC 2.7.1.5
   ATP + L Rhamnulose → ADP + H + L Rhamnulose 1 phosphate  (cytosol)
   Genes: rhaB

126. L(+)-tartrate dehydratase, EC 4.2.1.32
   L tartrate → H2O + Oxaloacetate  (cytosol)
   Genes: ttdA and ttdB

127. Taurine dioxygenase, EC 1.14.11.17
   2 Oxoglutarate + O2 + Taurine → Aminoacetaldehyde + CO2 + H + Sulfite + Succinate  (cytosol)
   Genes: tauD

128. Alpha,alpha-trehalase, EC 3.2.1.28
   H2O + Trehalose → 2 D Glucose  (extracellular space)
   Genes: treA

129. Xylose isomerase, EC 5.3.1.5
   D Xylose ⇌ D Xylulose  (cytosol)
   Genes: xylA

130. Xylulokinase, EC 2.7.1.17
   ATP + D Xylulose → ADP + H + D Xylulose 5 phosphate  (cytosol)
   Genes: xylB

Genes: ghrB, mhpA, idnO, bglA, atoD, atoA, mhpF, prpE, nanA, nagA, frmA, feaB, puuC, uxaA, malQ, araA, hcaE, hcaF, hcaC, hcaD, dgoK, kdgK, b3692, dhaK, dhaL, dhaM, ptsH, ptsI, hcaB, mhpB, dkgB, dkgA, yiaK, deoC, fadB, fadE, fucI, fucK, fucA, ygbL, fruK, gpsA, nagB, garD, galK, wcaK, melA, galU, garL, gudD, gudX, gatD, gldA, b2978, glcD, glpK, idnK, gntK, uxaC, mhpC, mhpE, hyi, ghrA, idnD, ulaD, sgbH, lacZ, bglX, aldA, aldB, adhE, fucO, mtlD, manA, uxuB, prpD, prpB, prpC, acnA, acnB, malZ, malP, scpB, scpA, uxuA, tdcE, pflA, pflB, mhpD, paaK, tynA, pfkB, kbaZ, kbaY, gph, pgm, yqaB, cpsG, tdcD, scpC, deoB, yhfW, pta, rbsK, araB, araD, sgbE, ulaF, rhaA, rhaB, rhaD, srlD, uxaB, ttdA, ttdB, tauD, gatZ, gatY, treC, otsB, otsA, treF, treA, galE, galT, ulaE, xylA, xylB

Subsystem: Alternate Carbon Metabolism